One subsystem of AGORA2 Escherichia coli DEC14B, a genome-scale metabolic model of Escherichia coli DEC14B, version 2.01: 9 reactions and 19 genes.

1. N-acetylglutamate synthase, EC 2.3.1.1
   Acetyl-CoA + L-glutamate => N-acetyl-L-glutamate(2-) + CoA + H+  (cytosol)
   Genes: 868202.3.3415_1.peg

2. Acetylornithine deacetylase, reversible, EC 3.5.1.14, 3.5.1.16
   N(2)-acetyl-L-ornithine + H2O <=> Acetate + Ornithine  (cytosol)
   Genes: 868202.3.1823_14.peg or 868202.3.2263_10.peg or 868202.3.3249_14.peg or 868202.3.4028_8.peg

3. Glycine Amidinotransferase, Cytosolic, EC 2.1.4.1
   L-arginine + Glycine <=> guanidinoacetic acid + Ornithine  (cytosol)
   Genes: BE76_RS22955 or BE76_RS18445 or WP_000130189.1 or BE76_RS02445

4. ornithine carbamoyltransferase, EC 2.1.3.3
   Carbamoyl phosphate + Ornithine <=> L-citrulline + H+ + phosphate  (cytosol)
   Genes: 868202.3.5135_21.peg

5. Ornithine Decarboxylase, EC 4.1.1.17
   H+ + Ornithine => CO2 + Putrescine  (cytosol)
   Genes: (WP_001297242.1 or WP_000839757.1 or BE76_RS19090 or BE76_RS07745) or (BE76_RS08420 or WP_001120711.1)

6. Spermidine Synthase, EC 2.5.1.16
   S-Adenosylmethioninamine + Putrescine => 5-Methylthioadenosine + H+ + Spermidine  (cytosol)
   Genes: BE76_RS22460

7. N-acetyl-g-glutamyl-phosphate reductase, EC 1.2.1.38
   2-acetamido-5-oxopentanoate + NADP+ + phosphate <=> N-acetyl-L-gamma-glutamyl phosphate(3-) + H+ + NADPH  (cytosol)
   Genes: 868202.3.4752.peg

8. L-Glutamate 5-Semialdehyde Dehydratase (Spontaneous)
   L-Glutamate 5-semialdehyde => 1-Pyrroline-5-carboxylate + H2O + H+  (cytosol)

9. L-Glutamine:Pyruvate Aminotransferase, EC 2.6.1.15
   L-glutamine + Pyruvate => 2-oxoglutaramate + L-alanine  (cytosol)
   Genes: WP_000069228.1

Genes: 868202.3.3415_1.peg, 868202.3.1823_14.peg, 868202.3.2263_10.peg, 868202.3.3249_14.peg, 868202.3.4028_8.peg, 868202.3.4752.peg, BE76_RS22955, BE76_RS18445, WP_000130189.1, BE76_RS02445, 868202.3.5135_21.peg, WP_001297242.1, WP_000839757.1, BE76_RS19090, BE76_RS07745, BE76_RS08420, WP_001120711.1, BE76_RS22460, WP_000069228.1

Subsystem: Urea cycle